Pyruvate metabolism II: acetyl-CoA, acetogenesis from pyruvate in Pseudomonas aeruginosa PAO1
Subsystem of Pseudomonas_aeruginosa_PAO1_SEED_model (yw595/SEED), a genome-scale metabolic model of Pseudomonas aeruginosa PAO1. It holds 4 reactions and 10 genes.

1. 2-(alpha-Hydroxyethyl)thiamine diphosphate:lipoamide, EC 1.2.4.1
   Lipoamide + 2-Hydroxyethyl-ThPP <=> TPP + S-Acetyldihydrolipoamide  (cytosol)
   Genes: peg.5012

2. acetyl-CoA:enzyme N6-(dihydrolipoyl)lysine S-acetyltransferase, EC 2.3.1.12
   Acetyl-CoA + Dihydrolipoamide <=> CoA + S-Acetyldihydrolipoamide  (cytosol)
   Genes: (peg.4151) or (peg.5013)

3. Acetaldehyde:NAD+ oxidoreductase, EC 1.2.1.5
   H2O + NAD + Acetaldehyde => NADH + Acetate + 2 H+  (cytosol)
   Genes: (peg.1984) or (peg.220) or (peg.367) or (peg.4021) or (peg.4188) or (peg.5309)

4. Acetyl phosphate phosphohydrolase, EC 3.6.1.7
   H2O + Acetylphosphate => Phosphate + Acetate + 2 H+  (cytosol)
   Genes: peg.955